One subsystem of Path2Models BMID000000140592, a genome-scale metabolic model of Roseburia hominis (strain DSM 16839 / NCIMB 14029 / A2-183): 11 reactions and 23 genes.
The model assigns no subsystems; reactions are grouped by the KEGG pathway of their KEGG reaction, so a group may be only a fragment of its pathway. Arrows are two-way because the pipeline did not curate directions.

1. 1-(5-phospho-D-ribosyl)-ATP:diphosphate phospho-alpha-D-ribosyl-transferase, EC 2.4.2.17
   ATP + 5-phosphoribosyl diphosphate <=> diphosphate(3-) + 1-(5-phospho-D-ribosyl)-ATP  (intracellular)
   Genes: hisZ [RHOM_07425] or hisG [RHOM_07430] or MetaCyc_GHYQ_1512_MONOMER

2. Phosphoribosyl-ATP pyrophosphohydrolase, EC 3.6.1.31
   H(+) + diphosphate(3-) + 1-(5-phosphoribosyl)-5'-AMP <=> 1-(5-phospho-D-ribosyl)-ATP + H2O  (intracellular)
   Genes: hisIE [RHOM_07445] or MetaCyc_GHYQ_1515_MONOMER

3. 5-Amino-2-oxopentanoate:2-oxoglutarate aminotransferase, EC 2.6.1.9
   3-(imidazol-4-yl)-2-oxopropyl phosphate(2-) + L-glutamate <=> L-histidinol phosphate(1-) + 2-oxoglutarate  (intracellular)
   Genes: hisC [RHOM_10925] or MetaCyc_GHYQ_2212_MONOMER

4. L-Histidinol-phosphate phosphohydrolase, EC 3.1.3.15
   L-histidinol(1+) + phosphate <=> L-histidinol phosphate(1-) + H2O  (intracellular)
   Genes: RHOM_RS05080 [RHOM_05155] or MetaCyc_GHYQ_173_MONOMER or MetaCyc_GHYQ_1062_MONOMER

5. D-erythro-1-(Imidazol-4-yl)glycerol 3-phosphate hydro-lyase, EC 4.2.1.19
   3-(imidazol-4-yl)-2-oxopropyl phosphate(2-) + H2O <=> D-erythro-1-(imidazol-4-yl)glycerol 3-phosphate(2-)  (intracellular)
   Genes: hisB [RHOM_07440] or MetaCyc_GHYQ_1514_MONOMER

6. R04558, EC 2.4.2.-, 4.1.3.-
   H(+) + D-erythro-1-(imidazol-4-yl)glycerol 3-phosphate(2-) + 5-amino-1-(5-phospho-D-ribosyl)imidazole-4-carboxamide(2-) + L-glutamate <=> 5-[(5-phospho-1-deoxy-D-ribulos-1-ylimino)methylamino]-1-(5-phospho-D-ribosyl)imidazole-4-carboxamide + L-glutamine zwitterion  (intracellular)
   Genes: hisF [RHOM_11260] or hisH [RHOM_00705] or hisH [RHOM_11265] or MetaCyc_GHYQ_147_MONOMER or MetaCyc_GHYQ_148_MONOMER or MetaCyc_GHYQ_1515_MONOMER or MetaCyc_GHYQ_2281_MONOMER or MetaCyc_GHYQ_2282_MONOMER

7. N-(5'-Phospho-D-ribosylformimino)-5-amino-1- (5''-phospho-D-ribosyl)-4-imidazolecarboxamide ketol-isomerase, EC 5.3.1.16
   1-(5-phospho-D-ribosyl)-5-[(5-phospho-D-ribosylamino)methylideneamino]imidazole-4-carboxamide(4-) <=> 5-[(5-phospho-1-deoxy-D-ribulos-1-ylimino)methylamino]-1-(5-phospho-D-ribosyl)imidazole-4-carboxamide  (intracellular)
   Genes: hisA [RHOM_05280] or MetaCyc_GHYQ_1087_MONOMER

8. 1-(5-phospho-D-ribosyl)-AMP 1,6-hydrolase, EC 3.5.4.19
   1-(5-phospho-D-ribosyl)-5-[(5-phospho-D-ribosylamino)methylideneamino]imidazole-4-carboxamide(4-) <=> 1-(5-phosphoribosyl)-5'-AMP + H2O  (intracellular)
   Genes: hisIE [RHOM_07445] or MetaCyc_GHYQ_1515_MONOMER

9. S-adenosyl-L-methionine:L-histidine N-methyltransferase, EC 2.1.1.-
   H(+) + S-adenosyl-L-homocysteine + N(pros)-methyl-L-histidine <=> L-histidine zwitterion + S-adenosyl-L-methionine  (intracellular)
   Genes: RHOM_RS17910 [RHOM_06655]

10. L-histidinal:NAD+ oxidoreductase, EC 1.1.1.23
   H2O + L-histidinal + NAD(+) <=> 2 H(+) + NADH(2-) + L-histidine zwitterion  (intracellular)
   Genes: hisD [RHOM_07435] or MetaCyc_GHYQ_1513_MONOMER

11. L-Histidinol:NAD+ oxidoreductase, EC 1.1.1.23
   H(+) + NADH(2-) + L-histidinal <=> L-histidinol(1+) + NAD(+)  (intracellular)
   Genes: hisD [RHOM_07435] or MetaCyc_GHYQ_1513_MONOMER

Subsystem: Histidine metabolism